Histidine metabolism in an organism or community that the file does not name
Subsystem of FNEB6-bin-2 (celawson87/reverseEcology), a genome-scale metabolic model of an organism or community that the file does not name. It holds 14 reactions and 17 genes.
The model file names no subsystems; reactions are grouped by the subsystem or pathway that their identifiers have in BiGG, VMH, KEGG or MetaCyc, so a group may be only a fragment of its pathway.

1. 5-Amino-2-oxopentanoate:2-oxoglutarate aminotransferase (rxn02320_c), EC 2.6.1.9
   2-Oxoglutarate + L-histidinol-phosphate ⇌ L-Glutamate + imidazole acetol-phosphate  (cytosol)
   Genes: FNEB6-bin-2_CDS_3162

2. N-Formimino-L-glutamate formiminohydrolase (rxn01639_c), EC 3.5.3.8
   L-Glutamate + Formamide → H2O + N-Formimino-L-glutamate  (cytosol)
   Genes: FNEB6-bin-2_CDS_2672

3. 5-Formiminotetrahydrofolate:L-glutamate N-formiminotransferase (rxn01641_c), EC 2.1.2.5
   L-Glutamate + 5-Formiminotetrahydrofolate ⇌ Tetrahydrofolate + N-Formimino-L-glutamate  (cytosol)
   Genes: FNEB6-bin-2_CDS_3287

4. 1 5 phospho D ribosyl ATP diphosphate phospho alpha D ribosyl transferase (rxn00789_c), EC 2.4.2.17
   ATP + PRPP → PPi + H+ + Phosphoribosyl-ATP  (cytosol)
   Genes: FNEB6-bin-2_CDS_3282

5. Phosphoribosyl-ATP pyrophosphohydrolase (rxn02834_c), EC 3.6.1.31
   H2O + Phosphoribosyl-ATP → PPi + 2 H+ + Phosphoribosyl-AMP  (cytosol)
   Genes: FNEB6-bin-2_CDS_3283 and FNEB6-bin-2_CDS_3167

6. 1-(5-phospho-D-ribosyl)-AMP 1,6-hydrolase (rxn02835_c), EC 3.5.4.19
   H2O + Phosphoribosyl-AMP ⇌ phosphoribosylformiminoaicar-phosphate  (cytosol)
   Genes: FNEB6-bin-2_CDS_3283 and FNEB6-bin-2_CDS_3167

7. N 5 Phospho D ribosylformimino 5 amino 1 5 phospho D ribosyl 4 imidazolecarboxamide ketol isomerase (rxn03175_c), EC 5.3.1.16
   H+ + phosphoribosylformiminoaicar-phosphate ⇌ phosphoribulosylformimino-AICAR-phosphate  (cytosol)
   Genes: FNEB6-bin-2_CDS_3165

8. Imidazole-glycerol-3-phosphate synthase (rxn03135_c), EC 2.4.2.-, 4.1.3.-, 4.3.2.10
   L-Glutamine + phosphoribulosylformimino-AICAR-phosphate → L-Glutamate + 2 H+ + D-erythro-imidazol-glycerol-phosphate + AICAR  (cytosol)
   Genes: FNEB6-bin-2_CDS_3164 and FNEB6-bin-2_CDS_3166

9. D-erythro-1-(Imidazol-4-yl)glycerol 3-phosphate hydro-lyase (rxn02473_c), EC 4.2.1.19
   D-erythro-imidazol-glycerol-phosphate → H2O + imidazole acetol-phosphate  (cytosol)
   Genes: FNEB6-bin-2_CDS_3163

10. L-Histidinol-phosphate phosphohydrolase (rxn02160_c), EC 3.1.3.15
   H2O + L-histidinol-phosphate → Phosphate + L-Histidinol  (cytosol)
   Genes: FNEB6-bin-2_CDS_2446

11. L-Histidinol:NAD+ oxidoreductase (rxn02159_c), EC 1.1.1.23
   NAD + L-Histidinol ⇌ NADH + H+ + L-Histidinal  (cytosol)
   Genes: FNEB6-bin-2_CDS_3161 or FNEB6-bin-2_CDS_3161

12. L-Histidinal:NAD+ oxidoreductase (rxn00863_c), EC 1.1.1.23
   H2O + NAD + L-Histidinal → NADH + 2 H+ + L-Histidine  (cytosol)
   Genes: FNEB6-bin-2_CDS_3161 or FNEB6-bin-2_CDS_3161

13. L histidine carboxy lyase histamine forming (rxn00866_c), EC 4.1.1.22, 4.1.1.28
   H+ + L-Histidine ⇌ CO2 + Histamine  (cytosol)
   Genes: FNEB6-bin-2_CDS_2523

14. Imidazole acetaldehyde:NAD+ oxidoreductase (rxn02853_c), EC 1.2.1.3
   H2O + NAD + Imidazole acetaldehyde → NADH + 2 H+ + 4-Imidazoleacetate  (cytosol)
   Genes: FNEB6-bin-2_CDS_784 or FNEB6-bin-2_CDS_3089 or FNEB6-bin-2_CDS_2691 or FNEB6-bin-2_CDS_3681